One subsystem of Lactobacillus plantarum strain Nizo2830 (Tjmoutinho/Lactobacillus), a genome-scale metabolic model of Lactiplantibacillus plantarum: 4 reactions and 6 genes.
The model file names no subsystems; reactions are grouped by the subsystem or pathway that their identifiers have in BiGG, VMH, KEGG or MetaCyc, so a group may be only a fragment of its pathway.

1. Sedoheptulose 1,7-bisphosphate D-glyceraldehyde-3-phosphate-lyase, EC 4.1.2.-, 4.1.2.13
   Sedoheptulose 1,7-bisphosphate ⇌ Glycerone-phosphate + D-Erythrose4-phosphate  (cytosol)
   Genes: 1590_._213_._peg_._2871

2. D-Fructose 6-phosphate:D-glyceraldehyde-3-phosphate glycolaldehyde transferase, EC 2.2.1.1
   D-fructose-6-phosphate + Glyceraldehyde3-phosphate ⇌ D-Xylulose5-phosphate + D-Erythrose4-phosphate  (cytosol)
   Genes: 1590_._213_._peg_._1557 or 1590_._213_._peg_._1951

3. Sedoheptulose 1,7-bisphosphate 1-phosphohydrolase, EC 3.1.3.11, 3.1.3.37
   H2O + Sedoheptulose 1,7-bisphosphate → Phosphate + Sedoheptulose7-phosphate  (cytosol)
   Genes: 1590_._213_._peg_._1106

4. D-fructose-6-phosphate D-erythrose-4-phosphate-lyase (adding phosphate; acetyl-phosphate-forming), EC 4.1.2.22
   Phosphate + D-fructose-6-phosphate → H2O + Acetylphosphate + D-Erythrose4-phosphate  (cytosol)
   Genes: 1590_._213_._peg_._1030 or 1590_._213_._peg_._1963

Genes: 1590_._213_._peg_._2871, 1590_._213_._peg_._1106, 1590_._213_._peg_._1030, 1590_._213_._peg_._1963, 1590_._213_._peg_._1557, 1590_._213_._peg_._1951

Subsystem: Carbon fixation in photosynthetic organisms